# Microbial metabolism in diverse environments - Brachybacterium sp. P6-10-X1
KEGG pathway brx01120
Organism: Brachybacterium sp. P6-10-X1 (Prokaryotes > Bacteria > Actinomycetota > Brachybacterium)
Derived from the reference map by orthology, which does not show that the pathway is active here.
Only part of this genome's gene assignments is listed here.
Class: Pathway map

Methylcitrate cycle (module M00982, complete in this genome)
(1) Oxaloacetate + Propanoyl-CoA <=> 2-Methylcitrate. 2-Methylcitrate + CoA <=> Propanoyl-CoA + Oxaloacetate + H2O (R00931, EC 2.3.3.5). Catalysed by 2-methylcitrate synthase: BH708_00400.
(2) 2-Methylcitrate <=> 2-Methyl-trans-aconitate. Reaction R11263.
(3) 2-Methyl-trans-aconitate <=> (Z)-But-2-ene-1,2,3-tricarboxylate. Reaction R11264.
- Alternative to steps 2-3: 2-Methylcitrate <=> (Z)-But-2-ene-1,2,3-tricarboxylate. 2-Methylcitrate <=> (Z)-But-2-ene-1,2,3-tricarboxylate + H2O (R04424, EC 4.2.1.79). Catalysed by 2-methylcitrate dehydratase: BH708_00410.
(4) (Z)-But-2-ene-1,2,3-tricarboxylate <=> (2S,3R)-3-Hydroxybutane-1,2,3-tricarboxylate. (2S,3R)-3-Hydroxybutane-1,2,3-tricarboxylate <=> (Z)-But-2-ene-1,2,3-tricarboxylate + H2O (R04425, EC 4.2.1.99). Catalysed by aconitate hydratase A / 2-methylisocitrate dehydratase: BH708_01740, BH708_16595.
(5) (2S,3R)-3-Hydroxybutane-1,2,3-tricarboxylate <=> Succinate. (2S,3R)-3-Hydroxybutane-1,2,3-tricarboxylate <=> Pyruvate + Succinate (R00409, EC 4.1.3.30). Catalysed by methylisocitrate lyase: BH708_00405.
(6) Succinate <=> Fumarate. Quinone + Succinate <=> Hydroquinone + Fumarate (R02164, EC 1.3.5.1). Catalysed by succinate dehydrogenase flavoprotein subunit: BH708_06880, BH708_12605; succinate dehydrogenase iron-sulfur subunit: BH708_06885; succinate dehydrogenase cytochrome b subunit: BH708_06870; succinate dehydrogenase membrane anchor subunit: BH708_06875.
(7) Fumarate <=> (S)-Malate. (S)-Malate <=> Fumarate + H2O (R01082, EC 4.2.1.2). Catalysed by fumarate hydratase, class II: aspA (BH708_07975).
(8) (S)-Malate <=> Oxaloacetate. (S)-Malate + NAD+ <=> Oxaloacetate + NADH + H+ (R00342, EC 1.1.1.37). Catalysed by malate dehydrogenase: BH708_14835. Alternatively: (S)-Malate + Quinone <=> Oxaloacetate + Hydroquinone (R00361, EC 1.1.5.4). Catalysed by malate dehydrogenase (quinone): BH708_00915.

Pentose phosphate pathway, non-oxidative phase, fructose-6P => ribose-5P (module M00007, complete in this genome)
(1) D-Fructose 6-phosphate + D-Glyceraldehyde 3-phosphate <=> D-Erythrose 4-phosphate + D-Xylulose 5-phosphate (R01067, EC 2.2.1.1). Catalysed by transketolase: BH708_02170, BH708_04420, BH708_11995, BH708_12000.
(2) D-Erythrose 4-phosphate + D-Fructose 6-phosphate <=> Sedoheptulose 7-phosphate + D-Glyceraldehyde 3-phosphate. Sedoheptulose 7-phosphate + D-Glyceraldehyde 3-phosphate <=> D-Erythrose 4-phosphate + D-Fructose 6-phosphate (R08575, EC 2.2.1.2). Catalysed by transaldolase: BH708_02165.
(3) Sedoheptulose 7-phosphate + D-Glyceraldehyde 3-phosphate <=> D-Ribose 5-phosphate + D-Xylulose 5-phosphate (R01641, EC 2.2.1.1). Catalysed by transketolase: BH708_02170, BH708_04420, BH708_11995, BH708_12000.
(4) D-Xylulose 5-phosphate <=> D-Ribulose 5-phosphate. D-Ribulose 5-phosphate <=> D-Xylulose 5-phosphate (R01529, EC 5.1.3.1). Catalysed by ribulose-phosphate 3-epimerase: BH708_03490.
(5) D-Ribulose 5-phosphate <=> D-Ribose 5-phosphate. D-Ribose 5-phosphate <=> D-Ribulose 5-phosphate (R01056, EC 5.3.1.6). Catalysed by ribose 5-phosphate isomerase B: BH708_00215, BH708_11920.

Ectoine biosynthesis, aspartate => ectoine (module M00033, complete in this genome)
(1) L-Aspartate <=> 4-Phospho-L-aspartate. ATP + L-Aspartate <=> ADP + 4-Phospho-L-aspartate (R00480, EC 2.7.2.4). Catalysed by aspartate kinase: BH708_10850.
(2) 4-Phospho-L-aspartate <=> L-Aspartate 4-semialdehyde. L-Aspartate 4-semialdehyde + Orthophosphate + NADP+ <=> 4-Phospho-L-aspartate + NADPH + H+ (R02291, EC 1.2.1.11). Catalysed by aspartate-semialdehyde dehydrogenase: BH708_10845.
(3) L-Aspartate 4-semialdehyde <=> L-2,4-Diaminobutanoate. L-Glutamate + L-Aspartate 4-semialdehyde <=> 2-Oxoglutarate + L-2,4-Diaminobutanoate (R06977, EC 2.6.1.76). Catalysed by diaminobutyrate-2-oxoglutarate transaminase: BH708_02265, BH708_08980.
(4) L-2,4-Diaminobutanoate <=> N(gamma)-Acetyldiaminobutyrate. Reaction R06978.
(5) N(gamma)-Acetyldiaminobutyrate <=> Ectoine. N(gamma)-Acetyldiaminobutyrate <=> H2O + Ectoine (R06979, EC 4.2.1.108). Catalysed by L-ectoine synthase: ectC (BH708_08985).

Dissimilatory nitrate reduction, nitrate => ammonia (module M00530, complete in this genome)
(1) Nitrate <=> Nitrite. Nitrite + Acceptor + H2O <=> Nitrate + Reduced acceptor (R00798, EC 1.7.99.-). Catalysed by nitrate reductase / nitrite oxidoreductase, alpha subunit: BH708_05345; nitrate reductase / nitrite oxidoreductase, beta subunit: BH708_05340; nitrate reductase gamma subunit: BH708_05330. Alternatively: Nitrate + Hydroquinone <=> Nitrite + Quinone + H2O (R09497, EC 1.7.5.1). Catalysed by nitrate reductase / nitrite oxidoreductase, alpha subunit: BH708_05345; nitrate reductase / nitrite oxidoreductase, beta subunit: BH708_05340; nitrate reductase gamma subunit: BH708_05330.
(2) Nitrite <=> Ammonia. Ammonia + 3 NAD+ + 2 H2O <=> Nitrite + 3 NADH + 3 H+ (R00787, EC 1.7.1.15). Catalysed by nitrite reductase (NADH) large subunit: BH708_04905; nitrite reductase (NADH) small subunit: BH708_04900.

Formaldehyde assimilation, ribulose monophosphate pathway (module M00345, complete in this genome)
(1) D-Ribulose 5-phosphate + Formaldehyde <=> D-arabino-Hex-3-ulose 6-phosphate. Reaction R05338.
(2) D-arabino-Hex-3-ulose 6-phosphate <=> D-Fructose 6-phosphate. Reaction R05339.
(3) D-Fructose 6-phosphate <=> D-Fructose 1,6-bisphosphate. ATP + D-Fructose 6-phosphate <=> ADP + D-Fructose 1,6-bisphosphate (R00756, EC 2.7.1.11). Catalysed by 6-phosphofructokinase 2: BH708_07310.
(4) D-Fructose 1,6-bisphosphate <=> D-Glyceraldehyde 3-phosphate. D-Fructose 1,6-bisphosphate <=> Glycerone phosphate + D-Glyceraldehyde 3-phosphate (R01068, EC 4.1.2.13). Catalysed by fructose-bisphosphate aldolase, class II: BH708_09465.

Phosphate acetyltransferase-acetate kinase pathway, acetyl-CoA => acetate (module M00579, complete in this genome)
(1) Acetyl-CoA <=> Acetyl phosphate. Acetyl-CoA + Orthophosphate <=> CoA + Acetyl phosphate (R00230, EC 2.3.1.8). Catalysed by phosphate acetyltransferase: BH708_18180.
(2) Acetyl phosphate <=> Acetate. ATP + Acetate <=> ADP + Acetyl phosphate (R00315, EC 2.7.2.1). Catalysed by acetate kinase: BH708_18175.

Reductive pentose phosphate cycle (Calvin cycle) (module M00165, partly present)
(1) CO2 + D-Ribulose 1,5-bisphosphate <=> 3-Phospho-D-glycerate. Reaction R00024.
(2) 3-Phospho-D-glycerate <=> 3-Phospho-D-glyceroyl phosphate. ATP + 3-Phospho-D-glycerate <=> ADP + 3-Phospho-D-glyceroyl phosphate (R01512, EC 2.7.2.3). Catalysed by phosphoglycerate kinase: BH708_02140.
(3) 3-Phospho-D-glyceroyl phosphate <=> D-Glyceraldehyde 3-phosphate. D-Glyceraldehyde 3-phosphate + Orthophosphate + NAD+ <=> 3-Phospho-D-glyceroyl phosphate + NADH + H+ (R01061, EC 1.2.1.12). Catalysed by glyceraldehyde 3-phosphate dehydrogenase (phosphorylating): BH708_02135.
(4) D-Glyceraldehyde 3-phosphate <=> Glycerone phosphate (R01015, EC 5.3.1.1). Catalysed by triosephosphate isomerase (TIM): BH708_02145.
(5) D-Glyceraldehyde 3-phosphate + Glycerone phosphate <=> D-Fructose 1,6-bisphosphate. Reaction R01068 (BH708_09465), as in step 4 of module M00345.
(6) D-Fructose 1,6-bisphosphate <=> D-Fructose 6-phosphate. D-Fructose 1,6-bisphosphate + H2O <=> D-Fructose 6-phosphate + Orthophosphate (R00762, EC 3.1.3.11). Catalysed by fructose-1,6-bisphosphatase II: BH708_14310.
(7) D-Fructose 6-phosphate + D-Glyceraldehyde 3-phosphate <=> D-Erythrose 4-phosphate + D-Xylulose 5-phosphate. Reaction R01067 (BH708_02170, BH708_04420, BH708_11995, BH708_12000), as in step 1 of module M00007.
(8) D-Erythrose 4-phosphate + Glycerone phosphate <=> Sedoheptulose 1,7-bisphosphate. Sedoheptulose 1,7-bisphosphate <=> Glycerone phosphate + D-Erythrose 4-phosphate (R01829, EC 4.1.2.13). Catalysed by fructose-bisphosphate aldolase, class II: BH708_09465.
(9) From the product of step 7: D-Erythrose 4-phosphate + D-Fructose 6-phosphate <=> Sedoheptulose 7-phosphate + D-Glyceraldehyde 3-phosphate. Reaction R08575 (BH708_02165), as in step 2 of module M00007.
(10) From the product of step 8: Sedoheptulose 1,7-bisphosphate <=> Sedoheptulose 7-phosphate. Reaction R01845.
(11) Sedoheptulose 7-phosphate + D-Glyceraldehyde 3-phosphate <=> D-Ribose 5-phosphate + D-Xylulose 5-phosphate. Reaction R01641 (BH708_02170, BH708_04420, BH708_11995, BH708_12000), as in step 3 of module M00007.
(12) D-Ribose 5-phosphate <=> D-Ribulose 5-phosphate. Reaction R01056 (BH708_00215, BH708_11920), as in step 5 of module M00007.
(13) From the product of step 11: D-Xylulose 5-phosphate <=> D-Ribulose 5-phosphate. Reaction R01529 (BH708_03490), as in step 4 of module M00007.
(14) D-Ribulose 5-phosphate <=> D-Ribulose 1,5-bisphosphate. Reaction R01523.

Reductive citrate cycle (Arnon-Buchanan cycle) (module M00173, partly present)
(1) Acetyl-CoA <=> Pyruvate. Reaction R01196 or R10866.
(2) Pyruvate <=> Phosphoenolpyruvate. ATP + Pyruvate + H2O <=> AMP + Phosphoenolpyruvate + Orthophosphate (R00199, EC 2.7.9.2). Catalysed by pyruvate, water dikinase: BH708_10940, BH708_13005.
(3) Phosphoenolpyruvate <=> Oxaloacetate. Orthophosphate + Oxaloacetate <=> H2O + Phosphoenolpyruvate + CO2 (R00345, EC 4.1.1.31). Catalysed by phosphoenolpyruvate carboxylase: BH708_17475.
(4) Oxaloacetate <=> (S)-Malate. Reaction R00342 (BH708_14835), as in step 8 of module M00982.
(5) (S)-Malate <=> Fumarate. Reaction R01082 (aspA), as in step 7 of module M00982.
(6) Fumarate <=> Succinate. Reaction R02164 (BH708_06880, BH708_12605, BH708_06885, BH708_06870, BH708_06875), as in step 6 of module M00982.
(7) Succinate <=> Succinyl-CoA. ATP + Succinate + CoA <=> ADP + Orthophosphate + Succinyl-CoA (R00405, EC 6.2.1.5). Catalysed by succinyl-CoA synthetase alpha subunit: BH708_18355; succinyl-CoA synthetase beta subunit: BH708_18350.
(8) Succinyl-CoA <=> 2-Oxoglutarate. Reaction R01197.
(9) 2-Oxoglutarate <=> Isocitrate. Isocitrate + NADP+ <=> 2-Oxoglutarate + CO2 + NADPH + H+ (R00267, EC 1.1.1.42). Catalysed by isocitrate dehydrogenase: BH708_07220.
(10) Isocitrate <=> cis-Aconitate. Isocitrate <=> cis-Aconitate + H2O (R01900, EC 4.2.1.3). Catalysed by aconitate hydratase A / 2-methylisocitrate dehydratase: BH708_01740, BH708_16595.
(11) cis-Aconitate <=> Citrate. Citrate <=> cis-Aconitate + H2O (R01325, EC 4.2.1.3). Catalysed by aconitate hydratase A / 2-methylisocitrate dehydratase: BH708_01740, BH708_16595.
(12) Citrate <=> (3S)-Citryl-CoA. Reaction R01322.
(13) (3S)-Citryl-CoA <=> Oxaloacetate + Acetyl-CoA. Reaction R00354.

Pentose phosphate pathway (Pentose phosphate cycle) (module M00004, partly present)
(1) beta-D-Glucose 6-phosphate <=> D-Glucono-1,5-lactone 6-phosphate. beta-D-Glucose 6-phosphate + NAD+ <=> D-Glucono-1,5-lactone 6-phosphate + NADH + H+ (R10907, EC 1.1.1.388). Catalysed by NAD+ dependent glucose-6-phosphate dehydrogenase: BH708_05895.
(2) D-Glucono-1,5-lactone 6-phosphate <=> 6-Phospho-D-gluconate. Reaction R02035.
(3) 6-Phospho-D-gluconate <=> D-Ribulose 5-phosphate. Reaction R01528 or R10221.
(4) D-Ribulose 5-phosphate <=> D-Xylulose 5-phosphate. Reaction R01529 (BH708_03490), as in step 4 of module M00007.
(5) From the product of step 3: D-Ribulose 5-phosphate <=> D-Ribose 5-phosphate. Reaction R01056 (BH708_00215, BH708_11920), as in step 5 of module M00007.
(6) D-Ribose 5-phosphate + D-Xylulose 5-phosphate <=> Sedoheptulose 7-phosphate + D-Glyceraldehyde 3-phosphate. Reaction R01641 (BH708_02170, BH708_04420, BH708_11995, BH708_12000), as in step 3 of module M00007.
(7) Sedoheptulose 7-phosphate + D-Glyceraldehyde 3-phosphate <=> D-Erythrose 4-phosphate + D-Fructose 6-phosphate. Reaction R08575 (BH708_02165), as in step 2 of module M00007.
(8) D-Erythrose 4-phosphate + D-Xylulose 5-phosphate <=> D-Fructose 6-phosphate + D-Glyceraldehyde 3-phosphate. Reaction R01067 (BH708_02170, BH708_04420, BH708_11995, BH708_12000), as in step 1 of module M00007.
(9) D-Fructose 6-phosphate <=> alpha-D-Glucose 6-phosphate. alpha-D-Glucose 6-phosphate <=> D-Fructose 6-phosphate (R13199, EC 5.3.1.9). Catalysed by glucose-6-phosphate isomerase: BH708_19235.
(10) alpha-D-Glucose 6-phosphate <=> beta-D-Glucose 6-phosphate (R02739, EC 5.3.1.9). Catalysed by glucose-6-phosphate isomerase: BH708_19235.

Further reactions
- Acetyl-CoA <=> Malonyl-CoA. ATP + Acetyl-CoA + HCO3- <=> ADP + Orthophosphate + Malonyl-CoA (R00742, EC 6.4.1.2). Catalysed by acetyl-CoA/propionyl-CoA/long-chain acyl-CoA carboxylase, biotin carboxylase, biotin carboxyl carrier protein: BH708_06795.
- Propenoyl-CoA <=> Propanoyl-CoA. Propanoyl-CoA + NADP+ <=> Propenoyl-CoA + NADPH + H+ (R00919, EC 1.3.1.-). Catalysed by acrylyl-CoA reductase (NADPH): BH708_17290.
- Propanoyl-CoA <=> (S)-Methylmalonyl-CoA. ATP + Propanoyl-CoA + HCO3- <=> ADP + Orthophosphate + (S)-Methylmalonyl-CoA (R01859, EC 6.4.1.3). Catalysed by acetyl-CoA/propionyl-CoA/long-chain acyl-CoA carboxylase, biotin carboxylase, biotin carboxyl carrier protein: BH708_06795; propionyl-CoA/long-chain acyl-CoA carboxylase carboxyl transferase subunit: BH708_06775.
- Acetoacetyl-CoA <=> Acetyl-CoA. 2 Acetyl-CoA <=> CoA + Acetoacetyl-CoA (R00238, EC 2.3.1.9). Catalysed by acetyl-CoA C-acetyltransferase: BH708_08260, BH708_12180, BH708_12810.
- Oxaloacetate + Acetyl-CoA <=> Citrate. Citrate + CoA <=> Acetyl-CoA + H2O + Oxaloacetate (R00351, EC 2.3.3.1, 2.3.3.5). Catalysed by citrate synthase: BH708_19290; 2-methylcitrate synthase: BH708_00400.
- Isocitrate <=> Oxalosuccinate. Isocitrate + NADP+ <=> Oxalosuccinate + NADPH + H+ (R01899, EC 1.1.1.42). Catalysed by isocitrate dehydrogenase: BH708_07220.
- Oxalosuccinate <=> 2-Oxoglutarate. Oxalosuccinate <=> 2-Oxoglutarate + CO2 (R00268, EC 1.1.1.42). Catalysed by isocitrate dehydrogenase: BH708_07220.
- 2-Oxoglutarate <=> L-Glutamate. L-Glutamate + NADP+ + H2O <=> 2-Oxoglutarate + Ammonia + NADPH + H+ (R00248, EC 1.4.1.13, 1.4.1.4). Catalysed by glutamate dehydrogenase (NADP+): BH708_12530; glutamate synthase (NADPH) large chain: BH708_01930; glutamate synthase (NADPH) small chain: gltD (BH708_01935).
- 5-Oxopentanoate <=> Glutarate. 5-Oxopentanoate + NAD+ + H2O <=> Glutarate + NADH + H+ (R02401, EC 1.2.1.20). Catalysed by succinate-semialdehyde dehydrogenase / glutarate-semialdehyde dehydrogenase: BH708_02275.
- Glutaryl-CoA <=> Crotonoyl-CoA. Glutaryl-CoA + Electron-transferring flavoprotein <=> Crotonoyl-CoA + Reduced electron-transferring flavoprotein + CO2 (R02488, EC 1.3.8.6). Catalysed by glutaryl-CoA dehydrogenase: BH708_12175.
- Glycine <=> L-Serine. 5,10-Methylenetetrahydrofolate + Glycine + H2O <=> Tetrahydrofolate + L-Serine (R00945, EC 2.1.2.1). Catalysed by glycine hydroxymethyltransferase: BH708_06905.
- D-Glycerate <=> 2-Phospho-D-glycerate. D-Glycerate + ATP <=> 2-Phospho-D-glycerate + ADP (R08572, EC 2.7.1.165). Catalysed by glycerate 2-kinase: BH708_06315.
- trans-Cinnamate <=> cis-3-(3-Carboxyethenyl)-3,5-cyclohexadiene-1,2-diol. trans-Cinnamate + Oxygen + NADH + H+ <=> cis-3-(3-Carboxyethenyl)-3,5-cyclohexadiene-1,2-diol + NAD+ (R06783, EC 1.14.12.19). Catalysed by 3-phenylpropionate/trans-cinnamate dioxygenase ferredoxin reductase component: BH708_06050.
- Acetate <=> Acetyl-CoA. ATP + Acetate + CoA <=> AMP + Diphosphate + Acetyl-CoA (R00235, EC 6.2.1.1). Catalysed by acetyl-CoA synthetase: BH708_00755, BH708_09940.
- (2R)-3-Sulfolactate <=> 3-Sulfopyruvate. (2R)-3-Sulfolactate + NAD+ <=> 3-Sulfopyruvate + NADH + H+ (R07136, EC 1.1.1.37). Catalysed by malate dehydrogenase: BH708_14835.
- 2-Hydroxycyclohexane-1-carbonyl-CoA <=> 2-Oxocyclohexane-1-carbonyl-CoA. 2-Hydroxycyclohexane-1-carbonyl-CoA + NAD+ <=> 2-Oxocyclohexane-1-carbonyl-CoA + NADH + H+ (R05582, EC 1.1.1.-). Catalysed by 2-hydroxycyclohexanecarboxyl-CoA dehydrogenase: BH708_15870.
- Ascorbate <=> L-Ascorbate 6-phosphate. Protein N(pi)-phospho-L-histidine + Ascorbate <=> Protein histidine + L-Ascorbate 6-phosphate (R07671, EC 2.7.1.194). Catalysed by ascorbate PTS system EIIC component: BH708_11170.
- L-Ribulose 5-phosphate <=> D-Xylulose 5-phosphate (R05850, EC 5.1.3.4). Catalysed by L-ribulose-5-phosphate 4-epimerase: BH708_11675.
- D-Galacturonate <=> D-Tagaturonate (R01983, EC 5.3.1.12). Catalysed by glucuronate isomerase: BH708_12700.
- 2-Dehydro-3-deoxy-6-phospho-D-gluconate <=> Pyruvate + D-Glyceraldehyde 3-phosphate. 2-Dehydro-3-deoxy-6-phospho-D-gluconate <=> D-Glyceraldehyde 3-phosphate + Pyruvate (R05605, EC 4.1.2.14). Catalysed by 2-dehydro-3-deoxyphosphogluconate aldolase / (4S)-4-hydroxy-2-oxoglutarate aldolase: BH708_14125.
- 3-Oxopropanoate <=> Acetyl-CoA. 3-Oxopropanoate + CoA + NAD+ <=> Acetyl-CoA + CO2 + NADH + H+ (R00705, EC 1.2.1.18, 1.2.1.27). Catalysed by malonate-semialdehyde dehydrogenase (acetylating) / methylmalonate-semialdehyde dehydrogenase: BH708_13805.
- 3-Oxopropanoate <=> Acetyl-CoA. 3-Oxopropanoate + CoA + NADP+ <=> Acetyl-CoA + CO2 + NADPH + H+ (R00706, EC 1.2.1.18). Catalysed by malonate-semialdehyde dehydrogenase (acetylating) / methylmalonate-semialdehyde dehydrogenase: BH708_13805.
- Acetaldehyde <=> Acetate. Acetaldehyde + NAD+ + H2O <=> Acetate + NADH + H+ (R00710, EC 1.2.1.3). Catalysed by aldehyde dehydrogenase (NAD+): BH708_14650.
- Acetaldehyde <=> Acetate. Acetaldehyde + NADP+ + H2O <=> Acetate + NADPH + H+ (R00711, EC 1.2.1.-). Catalysed by aldehyde dehydrogenase: BH708_11020.
- Glycolate <=> Glyoxylate. Glycolate + Oxygen <=> Glyoxylate + Hydrogen peroxide (R00475, EC 1.1.3.15). Catalysed by glycolate dehydrogenase FAD-linked subunit: BH708_17730.
- Glycolate <=> Glyoxylate. Glycolate + Acceptor <=> Glyoxylate + Reduced acceptor (R00476, EC 1.1.99.14). Catalysed by glycolate dehydrogenase FAD-linked subunit: BH708_17730.
- Pyruvate <=> Phosphoenolpyruvate. ATP + Pyruvate <=> ADP + Phosphoenolpyruvate (R00200, EC 2.7.1.40). Catalysed by pyruvate kinase: BH708_01940.
- Pyruvate <=> Acetyl-CoA. Pyruvate + CoA + NAD+ <=> Acetyl-CoA + CO2 + NADH + H+ (R00209, EC 1.2.1.104). Catalysed by pyruvate dehydrogenase E1 component subunit alpha: BH708_06005; pyruvate dehydrogenase E1 component subunit beta: BH708_06010; pyruvate dehydrogenase E1 component: BH708_03805; dihydrolipoyl dehydrogenase: BH708_03655; pyruvate dehydrogenase E2 component (dihydrolipoyllysine-residue acetyltransferase): BH708_03660, BH708_06015.
- Succinate semialdehyde <=> Succinate. Succinate semialdehyde + NAD+ + H2O <=> Succinate + NADH + H+ (R00713, EC 1.2.1.16). Catalysed by succinate-semialdehyde dehydrogenase / glutarate-semialdehyde dehydrogenase: BH708_02275.
- Succinate semialdehyde <=> Succinate. Succinate semialdehyde + NADP+ + H2O <=> Succinate + NADPH + H+ (R00714, EC 1.2.1.16, 1.2.1.79). Catalysed by succinate-semialdehyde dehydrogenase / glutarate-semialdehyde dehydrogenase: BH708_02275.
- L-Glutamate <=> L-Glutamine. 2 L-Glutamate + NADP+ <=> L-Glutamine + 2-Oxoglutarate + NADPH + H+ (R00114, EC 1.4.1.13). Catalysed by glutamate synthase (NADPH) large chain: BH708_01930; glutamate synthase (NADPH) small chain: gltD.
- 2-Oxoglutarate <=> Succinyl-CoA. 2-Oxoglutarate + CoA + NAD+ <=> Succinyl-CoA + CO2 + NADH + H+ (R08549, EC 1.2.1.105). Catalysed by dihydrolipoyl dehydrogenase: BH708_03655; multifunctional 2-oxoglutarate metabolism enzyme: kgd (BH708_05725).
- L-Glutamate <=> L-Glutamyl-tRNA(Glu). tRNA(Glu) + L-Glutamate + ATP <=> L-Glutamyl-tRNA(Glu) + Diphosphate + AMP (R05578, EC 6.1.1.17). Catalysed by glutamyl-tRNA synthetase: BH708_05275, BH708_14405.
- Uroporphyrinogen III <=> Precorrin 2. 2 S-Adenosyl-L-methionine + Uroporphyrinogen III <=> 2 S-Adenosyl-L-homocysteine + Precorrin 2 (R03194, EC 2.1.1.107). Catalysed by uroporphyrin-III C-methyltransferase: BH708_04895.
- 3-Phospho-D-glycerate <=> 3-Phosphonooxypyruvate. 3-Phospho-D-glycerate + NAD+ <=> 3-Phosphonooxypyruvate + NADH + H+ (R01513, EC 1.1.1.95). Catalysed by D-3-phosphoglycerate dehydrogenase / 2-oxoglutarate reductase: BH708_01375, BH708_05375, BH708_14075.
- L-Serine <=> O-Acetyl-L-serine. L-Serine + Acetyl-CoA <=> O-Acetyl-L-serine + CoA (R00586, EC 2.3.1.30). Catalysed by serine O-acetyltransferase: BH708_00575.
- Hydrogen sulfide + O-Acetyl-L-serine <=> Acetate + L-Cysteine. O-Acetyl-L-serine + Hydrogen sulfide <=> L-Cysteine + Acetate (R00897, EC 2.5.1.47). Catalysed by cysteine synthase: BH708_00570, BH708_12165.
- L-Serine <=> 5,10-Methylenetetrahydromethanopterin. L-Serine + 5,6,7,8-Tetrahydromethanopterin <=> 5,10-Methylenetetrahydromethanopterin + Glycine + H2O (R09099, EC 2.1.2.1). Catalysed by glycine hydroxymethyltransferase: BH708_06905.
- 2-Phospho-D-glycerate <=> 3-Phospho-D-glycerate (R01518, EC 5.4.2.11). Catalysed by 2,3-bisphosphoglycerate-dependent phosphoglycerate mutase: BH708_18245.
- alpha-D-Glucose 6-phosphate <=> beta-D-Fructose 6-phosphate (R02740, EC 5.3.1.9). Catalysed by glucose-6-phosphate isomerase: BH708_19235.
- Formate <=> CO2. Formate + NAD+ <=> H+ + CO2 + NADH (R00519, EC 1.17.1.9). Catalysed by formate dehydrogenase major subunit: BH708_18585; formate dehydrogenase iron-sulfur subunit: BH708_18595.
- L-Aspartate 4-semialdehyde <=> (2S,4S)-4-Hydroxy-2,3,4,5-tetrahydrodipicolinate. L-Aspartate 4-semialdehyde + Pyruvate <=> (2S,4S)-4-Hydroxy-2,3,4,5-tetrahydrodipicolinate + H2O (R10147, EC 4.3.3.7). Catalysed by 4-hydroxy-tetrahydrodipicolinate synthase: BH708_07830, BH708_17955, BH708_18985.
- D-Tagaturonate <=> D-Fructuronate (R11624, EC 5.1.2.7). Catalysed by tagaturonate epimerase: BH708_17415.
- Xanthine <=> Urate. Xanthine + NAD+ + H2O <=> Urate + NADH + H+ (R02103, EC 1.17.1.4). Catalysed by xanthine dehydrogenase YagR molybdenum-binding subunit: BH708_05990; xanthine dehydrogenase YagT iron-sulfur-binding subunit: BH708_06000.
- Ammonia <=> L-Glutamine. ATP + L-Glutamate + Ammonia <=> ADP + Orthophosphate + L-Glutamine (R00253, EC 6.3.1.2). Catalysed by glutamine synthetase: BH708_03690, BH708_03735.
- Acrylic acid <=> Acrylamide. Acrylic acid + Ammonia <=> Acrylamide + H2O (R05551, EC 3.5.1.4). Catalysed by amidase: BH708_00660.
- Thiosulfate <=> Sulfite. Thiosulfate + Cyanide ion <=> Sulfite + Thiocyanate (R01931, EC 2.8.1.1). Catalysed by thiosulfate/3-mercaptopyruvate sulfurtransferase: BH708_15200, BH708_17125.
- D-Glucose 1-phosphate <=> UDP-glucose. UTP + D-Glucose 1-phosphate <=> Diphosphate + UDP-glucose (R00289, EC 2.7.7.9). Catalysed by UTP--glucose-1-phosphate uridylyltransferase: BH708_04390.
- Ethanol <=> Acetaldehyde. Ethanol + NADP+ <=> Acetaldehyde + NADPH + H+ (R00746, EC 1.1.1.2). Catalysed by alcohol dehydrogenase (NADP+): BH708_05200, BH708_17995.
- D-Fructose 1-phosphate <=> Glycerone phosphate. D-Fructose 1-phosphate <=> Glycerone phosphate + D-Glyceraldehyde (R02568, EC 4.1.2.13). Catalysed by fructose-bisphosphate aldolase, class II: BH708_09465.
- D-Glucono-1,5-lactone <=> D-Gluconic acid. D-Glucono-1,5-lactone + H2O <=> D-Gluconic acid (R01519, EC 3.1.1.17). Catalysed by gluconolactonase: BH708_04865.
- beta-D-Glucose <=> beta-D-Glucose 6-phosphate. ATP + beta-D-Glucose <=> ADP + beta-D-Glucose 6-phosphate (R01600, EC 2.7.1.2). Catalysed by glucokinase: BH708_01600, BH708_17950.
- beta-D-Glucose <=> beta-D-Glucose 6-phosphate. Polyphosphate + beta-D-Glucose <=> Polyphosphate + beta-D-Glucose 6-phosphate (R02187, EC 2.7.1.63). Catalysed by polyphosphate glucokinase: BH708_03760.
- alpha-D-Glucose <=> alpha-D-Glucose 6-phosphate. ATP + alpha-D-Glucose <=> ADP + alpha-D-Glucose 6-phosphate (R01786, EC 2.7.1.2). Catalysed by glucokinase: BH708_01600, BH708_17950.
- alpha-D-Glucose <=> alpha-D-Glucose 6-phosphate. Polyphosphate + alpha-D-Glucose <=> Polyphosphate + alpha-D-Glucose 6-phosphate (R02189, EC 2.7.1.63). Catalysed by polyphosphate glucokinase: BH708_03760.
- D-Glucose 1-phosphate <=> alpha-D-Glucose 6-phosphate (R00959, EC 5.4.2.2). Catalysed by phosphoglucomutase: BH708_17510.
- 2,4,6/3,5-Pentahydroxycyclohexanone <=> 3D-3,5/4-Trihydroxycyclohexane-1,2-dione. 2,4,6/3,5-Pentahydroxycyclohexanone <=> 3D-3,5/4-Trihydroxycyclohexane-1,2-dione + H2O (R02782, EC 4.2.1.44). Catalysed by inosose dehydratase: BH708_13800.
- Benzoyl phosphate <=> Benzoate. Benzoyl phosphate + H2O <=> Benzoate + Orthophosphate (R01421, EC 3.6.1.7). Catalysed by acylphosphatase: BH708_07280.
- D-Glucuronate <=> D-Fructuronate (R01482, EC 5.3.1.12). Catalysed by glucuronate isomerase: BH708_12700.
- L-Homoserine <=> O-Phospho-L-homoserine. ATP + L-Homoserine <=> ADP + O-Phospho-L-homoserine (R01771, EC 2.7.1.39). Catalysed by homoserine kinase: BH708_05675.
- O-Phospho-L-homoserine <=> L-Threonine. O-Phospho-L-homoserine + H2O <=> L-Threonine + Orthophosphate (R01466, EC 4.2.3.1). Catalysed by threonine synthase: BH708_05680.
- L-Homoserine <=> L-Aspartate 4-semialdehyde. L-Homoserine + NAD+ <=> L-Aspartate 4-semialdehyde + NADH + H+ (R01773, EC 1.1.1.3). Catalysed by homoserine dehydrogenase: BH708_05685.
- L-Homoserine <=> L-Aspartate 4-semialdehyde. L-Homoserine + NADP+ <=> L-Aspartate 4-semialdehyde + NADPH + H+ (R01775, EC 1.1.1.3). Catalysed by homoserine dehydrogenase: BH708_05685.
- L-Homoserine <=> O-Succinyl-L-homoserine. Succinyl-CoA + L-Homoserine <=> CoA + O-Succinyl-L-homoserine (R01777, EC 2.3.1.46). Catalysed by homoserine O-acetyltransferase/O-succinyltransferase: BH708_01645.
- L-Rhamnose <=> L-Rhamnulose (R02437, EC 5.3.1.14). Catalysed by L-rhamnose isomerase / sugar isomerase: BH708_11740.
- epsilon-Caprolactone <=> 6-Hydroxyhexanoic acid. epsilon-Caprolactone + H2O <=> 6-Hydroxyhexanoic acid (R03751, EC 3.1.1.17). Catalysed by gluconolactonase: BH708_04865.
- N-Succinyl-LL-2,6-diaminoheptanedioate <=> LL-2,6-Diaminoheptanedioate. N-Succinyl-LL-2,6-diaminoheptanedioate + H2O <=> Succinate + LL-2,6-Diaminoheptanedioate (R02734, EC 3.5.1.18). Catalysed by succinyl-diaminopimelate desuccinylase: BH708_16140, BH708_19325.
- LL-2,6-Diaminoheptanedioate <=> meso-2,6-Diaminoheptanedioate (R02735, EC 5.1.1.7). Catalysed by diaminopimelate epimerase: BH708_19045.
- meso-2,6-Diaminoheptanedioate <=> L-Lysine. meso-2,6-Diaminoheptanedioate <=> L-Lysine + CO2 (R00451, EC 4.1.1.20). Catalysed by diaminopimelate decarboxylase: BH708_05690.
- D-Allose 6-phosphate <=> D-Allulose 6-phosphate (R09030, EC 5.3.1.6). Catalysed by ribose 5-phosphate isomerase B: BH708_00215, BH708_11920.
- O-Phospho-L-serine <=> 3-Phosphonooxypyruvate. O-Phospho-L-serine + 2-Oxoglutarate <=> 3-Phosphonooxypyruvate + L-Glutamate (R04173, EC 2.6.1.52). Catalysed by phosphoserine aminotransferase: BH708_01205.
- 2,3,4,5-Tetrahydrodipicolinate <=> (2S,4S)-4-Hydroxy-2,3,4,5-tetrahydrodipicolinate. 2,3,4,5-Tetrahydrodipicolinate + NAD+ + H2O <=> (2S,4S)-4-Hydroxy-2,3,4,5-tetrahydrodipicolinate + NADH + H+ (R04198, EC 1.17.1.8). Catalysed by 4-hydroxy-tetrahydrodipicolinate reductase: BH708_18955.
- 2,3,4,5-Tetrahydrodipicolinate <=> (2S,4S)-4-Hydroxy-2,3,4,5-tetrahydrodipicolinate. 2,3,4,5-Tetrahydrodipicolinate + NADP+ + H2O <=> (2S,4S)-4-Hydroxy-2,3,4,5-tetrahydrodipicolinate + NADPH + H+ (R04199, EC 1.17.1.8). Catalysed by 4-hydroxy-tetrahydrodipicolinate reductase: BH708_18955.
- 2,3,4,5-Tetrahydrodipicolinate <=> N-Succinyl-2-L-amino-6-oxoheptanedioate. Succinyl-CoA + 2,3,4,5-Tetrahydrodipicolinate + H2O <=> CoA + N-Succinyl-2-L-amino-6-oxoheptanedioate (R04365, EC 2.3.1.117). Catalysed by 2,3,4,5-tetrahydropyridine-2,6-dicarboxylate N-succinyltransferase: BH708_19300.
- N-Succinyl-LL-2,6-diaminoheptanedioate <=> N-Succinyl-2-L-amino-6-oxoheptanedioate. N-Succinyl-LL-2,6-diaminoheptanedioate + 2-Oxoglutarate <=> N-Succinyl-2-L-amino-6-oxoheptanedioate + L-Glutamate (R04475, EC 2.6.1.17). Catalysed by acetylornithine/N-succinyldiaminopimelate aminotransferase: argD (BH708_07075); N-succinyldiaminopimelate aminotransferase: BH708_12115.
- Chloroacetaldehyde <=> Chloroacetic acid. Chloroacetaldehyde + NAD+ + H2O <=> Chloroacetic acid + NADH + H+ (R05286, EC 1.2.1.3). Catalysed by aldehyde dehydrogenase (NAD+): BH708_14650.
- trans-3-Chloroallyl aldehyde <=> trans-3-Chloroacrylic acid. trans-3-Chloroallyl aldehyde + H2O <=> trans-3-Chloroacrylic acid + 2 H+ (R05237, EC 1.2.1.3). Catalysed by aldehyde dehydrogenase (NAD+): BH708_14650.
- cis-3-Chloroallyl aldehyde <=> cis-3-Chloroacrylic acid. cis-3-Chloroallyl aldehyde + H2O <=> cis-3-Chloroacrylic acid + 2 H+ (R05238, EC 1.2.1.3). Catalysed by aldehyde dehydrogenase (NAD+): BH708_14650.
- Phenylpropanoate <=> cis-3-(Carboxy-ethyl)-3,5-cyclo-hexadiene-1,2-diol. Phenylpropanoate + Oxygen + NADH + H+ <=> cis-3-(Carboxy-ethyl)-3,5-cyclo-hexadiene-1,2-diol + NAD+ (R06782, EC 1.14.12.19). Catalysed by 3-phenylpropionate/trans-cinnamate dioxygenase ferredoxin reductase component: BH708_06050.
- 2-Phenylacetamide <=> Phenylacetic acid. 2-Phenylacetamide + H2O <=> Phenylacetic acid + Ammonia (R02540, EC 3.5.1.4). Catalysed by amidase: BH708_00660.
- Benzamide <=> Benzoate. Benzamide + H2O <=> Benzoate + Ammonia (R05590, EC 3.5.1.4). Catalysed by amidase: BH708_00660.

Modules complete in this genome
- Ectoine biosynthesis, aspartate => ectoine (M00033)
- Formaldehyde assimilation, ribulose monophosphate pathway (M00345)
- Pentose phosphate pathway, non-oxidative phase, fructose-6P => ribose-5P (M00007)
- Dissimilatory nitrate reduction, nitrate => ammonia (M00530)
- Phosphate acetyltransferase-acetate kinase pathway, acetyl-CoA => acetate (M00579)
- CAM (Crassulacean acid metabolism), dark (M00168)
- Methylcitrate cycle (M00982)
